One subsystem of Mada106 (Talon-Jost/SynCom), a genome-scale metabolic model of an organism or community that the file does not name: 3 reactions and 2 genes.

1. L-glutamine:D-fructose-6-phosphate isomerase (deaminating), EC 2.6.1.16, 5.3.1.19
   L-Glutamine + D-fructose-6-phosphate <=> L-Glutamate + D-Glucosamine phosphate  (cytosol)
   Genes: gnl_DSMZ_unitig_0_quiver_consensus_2492908_2491052

2. L-glutamine:D-fructose-6-phosphate isomerase (deaminating), EC 2.6.1.16, 5.3.1.19
   L-Glutamine + 6-O-phosphonato-beta-D-fructofuranose <=> L-Glutamate + D-Glucosamine phosphate  (cytosol)
   Genes: gnl_DSMZ_unitig_0_quiver_consensus_2492908_2491052

3. D-Glucosamine 1-phosphate 1,6-phosphomutase, EC 5.4.2.10
   D-Glucosamine1-phosphate <=> D-Glucosamine phosphate  (cytosol)
   Genes: gnl_DSMZ_unitig_0_quiver_consensus_582768_584114

Genes: gnl_DSMZ_unitig_0_quiver_consensus_2492908_2491052, gnl_DSMZ_unitig_0_quiver_consensus_582768_584114

Subsystem: CMP-legionaminate biosynthesis I